Cecum.out.p_ctg.gfa.seq.fa.len.circular.fa.009 (ParkinsonLab/ChickenGIT_modeling): zymosterol biosynthesis
Organism: an organism or community that the file does not name
4 reactions and 1 gene.

- NAD + 3beta-Hydroxy-4beta-methyl-5alpha-cholest-7-ene-4alpha-carboxylate -> NADH + CO2 + 4alpha-Methyl-5alpha-cholest-7-en-3-one in the cytosol. 3beta-hydroxy-4beta-methyl-5alpha-cholest-7-ene-4alpha-carboxylate:NAD+ 3-oxidoreductase (decarboxylating) (EC 1.1.1.170), encoded by Cecum_out_p_ctg_gfa_seq_fa_len_circular__866565_862381.
- NADP + 3beta-Hydroxy-4beta-methyl-5alpha-cholest-7-ene-4alpha-carboxylate -> NADPH + CO2 + 4alpha-Methyl-5alpha-cholest-7-en-3-one in the cytosol. 3beta-hydroxy-4beta-methyl-5alpha-cholest-7-ene-4alpha-carboxylate:NADP+ 3-oxidoreductase (decarboxylating) (EC 1.1.1.170), encoded by Cecum_out_p_ctg_gfa_seq_fa_len_circular__866565_862381.
- 3 H+ + 3 NADPH + 3 O2 + Methostenol -> 4 H2O + 3 NADP + CO2 + Lathosterol in the cytosol. rxn06655 (EC 1.1.1.170), encoded by Cecum_out_p_ctg_gfa_seq_fa_len_circular__866565_862381.
- NADP + 4alpha-Methylzymosterol-4-carboxylate -> NADPH + CO2 + 3-Keto-4-methylzymosterol in the cytosol. rxn07325 (EC 1.1.1.170), encoded by Cecum_out_p_ctg_gfa_seq_fa_len_circular__866565_862381.